Cardiolipin Biosynthesis CL(22:5(4Z,7Z,10Z,13Z,16Z)/18:1(11Z)/22:5(4Z,7Z,10Z,13Z,16Z)/18:1(9Z)) (SMP0029892, PW030769)

Organism: Homo sapiens
Category: Metabolic

Description:
Cardiolipin (CL) is an important component of the inner mitochondrial membrane where it constitutes about 20% of the total lipid composition. It is essential for the optimal function of numerous enzymes that are involved in mitochondrial energy metabolism. (Wikipedia) Cardiolipin biosynthesis occurs mainly in the mitochondria, but there also exists an alternative synthesis route for CDP-diacylglycerol that takes place in the endoplasmic reticulum. This second route may supplement this pathway. All membrane-localized enzymes are coloured dark green in the image. First, dihydroxyacetone phosphate (or glycerone phosphate) from glycolysis is used by the cytosolic enzyme glycerol-3-phosphate dehydrogenase [NAD(+)] to synthesize sn-glycerol 3-phosphate. Second, the mitochondrial outer membrane enzyme glycerol-3-phosphate acyltransferase esterifies an acyl-group to the sn-1 position of sn-glycerol 3-phosphate to form 1-acyl-sn-glycerol 3-phosphate (lysophosphatidic acid or LPA). Third, the enzyme 1-acyl-sn-glycerol-3-phosphate acyltransferase converts LPA into phosphatidic acid (PA or 1,2-diacyl-sn-glycerol 3-phosphate) by esterifying an acyl-group to the sn-2 position of the glycerol backbone. PA is then transferred to the inner mitochondrial membrane to continue cardiolipin synthesis. Fourth, magnesium-dependent phosphatidate cytidylyltransferase catalyzes the conversion of PA into CDP-diacylglycerol. Fifth, CDP-diacylglycerol--glycerol-3-phosphate 3-phosphatidyltransferase synthesizes phosphatidylglycerophosphate (PGP). Sixth, phosphatidylglycerophosphatase and protein-tyrosine phosphatase dephosphorylates PGP to form phosphatidylglycerol (PG). Last, cardiolipin synthase catalyzes the synthesis of cardiolipin by transferring a phosphatidyl group from a second CDP-diacylglycerol to PG. It requires a divalent metal cation cofactor.

Proteins:
Phosphatidate cytidylyltransferase 2 (CDS2, O95674); Cardiolipin synthase (CRLS1, Q9UJA2); CDP-diacylglycerol--glycerol-3-phosphate 3-phosphatidyltransferase, mitochondrial (PGS1, Q32NB8); Glycerol-3-phosphate acyltransferase 1, mitochondrial (GPAM, Q9HCL2); Glycerol-3-phosphate dehydrogenase [NAD(+)], cytoplasmic (GPD1, P21695); Phosphatidylglycerophosphatase and protein-tyrosine phosphatase 1 (PTPMT1, Q8WUK0); 1-acyl-sn-glycerol-3-phosphate acyltransferase epsilon (AGPAT5, Q9NUQ2)

Metabolites:
CDP-DG(22:5(4Z,7Z,10Z,13Z,16Z)/18:1(11Z)); CDP-DG(22:5(4Z,7Z,10Z,13Z,16Z)/18:1(9Z)); CL(22:5(4Z,7Z,10Z,13Z,16Z)/18:1(11Z)/22:5(4Z,7Z,10Z,13Z,16Z)/18:1(9Z)); Coenzyme A; Cytidine monophosphate; Cytidine triphosphate; Dihydroxyacetone phosphate; Glycerol 3-phosphate; Hydrogen Ion; LPA(22:5(4Z,7Z,10Z,13Z,16Z)/0:0); NAD; NADH; Osbondoyl-CoA; PA(22:5(4Z,7Z,10Z,13Z,16Z)/18:1(11Z)); PG(22:5(4Z,7Z,10Z,13Z,16Z)/18:1(11Z)); PGP(22:5(4Z,7Z,10Z,13Z,16Z)/18:1(11Z)); Phosphate; Pyrophosphate; Water; cis-Vaccenoyl-CoA

Steps:
1. NADH + Dihydroxyacetone phosphate + Hydrogen Ion => NAD + Glycerol 3-phosphate; enzyme: Glycerol-3-phosphate dehydrogenase [NAD(+)], cytoplasmic (GPD1)
2. Osbondoyl-CoA + Glycerol 3-phosphate => Coenzyme A + LPA(22:5(4Z,7Z,10Z,13Z,16Z)/0:0); enzyme: Glycerol-3-phosphate acyltransferase 1, mitochondrial (GPAM)
3. LPA(22:5(4Z,7Z,10Z,13Z,16Z)/0:0) + cis-Vaccenoyl-CoA => Coenzyme A + PA(22:5(4Z,7Z,10Z,13Z,16Z)/18:1(11Z)); enzyme: 1-acyl-sn-glycerol-3-phosphate acyltransferase epsilon (AGPAT5)
4. Cytidine triphosphate + PA(22:5(4Z,7Z,10Z,13Z,16Z)/18:1(11Z)) => CDP-DG(22:5(4Z,7Z,10Z,13Z,16Z)/18:1(11Z)) + Pyrophosphate; enzyme: Phosphatidate cytidylyltransferase 2 (CDS2); EC 2.7.7.41
5. CDP-DG(22:5(4Z,7Z,10Z,13Z,16Z)/18:1(11Z)) + Glycerol 3-phosphate => Cytidine monophosphate + PGP(22:5(4Z,7Z,10Z,13Z,16Z)/18:1(11Z)); enzyme: CDP-diacylglycerol--glycerol-3-phosphate 3-phosphatidyltransferase, mitochondrial (PGS1); EC 2.7.8.5
6. Water + PGP(22:5(4Z,7Z,10Z,13Z,16Z)/18:1(11Z)) => PG(22:5(4Z,7Z,10Z,13Z,16Z)/18:1(11Z)) + Phosphate; enzyme: Phosphatidylglycerophosphatase and protein-tyrosine phosphatase 1 (PTPMT1)
7. CDP-DG(22:5(4Z,7Z,10Z,13Z,16Z)/18:1(9Z)) + PG(22:5(4Z,7Z,10Z,13Z,16Z)/18:1(11Z)) => Cytidine monophosphate + CL(22:5(4Z,7Z,10Z,13Z,16Z)/18:1(11Z)/22:5(4Z,7Z,10Z,13Z,16Z)/18:1(9Z)); enzyme: Cardiolipin synthase (CRLS1)

Linked pathways:
Glycolysis via Dihydroxyacetone phosphate

References:
PMID 16678169, PMID 21173190, PMID 22409430, PMID 18238778, PMID 16460752, PMID 24549054, PMID 7772607, PMID 14702039, PMID 17974005